ascorbateglutathionecycle in an organism or community that the file does not name
Subsystem of PlantCoreMetabolism v1.3.0 (cropsinsilico/ODE_FBA_Photosynthesis2021), a genome-scale metabolic model of an organism or community that the file does not name. It holds 7 reactions and 19 genes.

1. RXN-3522:NIL, EC 1.6.5.4
   NADPH + H+ + 2 CPD-318 => 2 L-Ascorbate + NADP  (plastid)

2. RXN-3521:NIL, EC 1.11.1.11
   2 L-Ascorbate + HYDROGEN-PEROXIDE => 2 CPD-318 + 2 H2O  (plastid)
   Genes: Glyma.U021900 or Glyma.01G164600 or Glyma.06G068200 or Glyma.14G177200 or Glyma.01G162400

3. RXN-3523:NIL
   2 CPD-318 => L-Ascorbate + L-DEHYDRO-ASCORBATE  (plastid)

4. 1.8.5.1-RXN:Glutathione dehydrogenase (ascorbate)
   2 GSH + L-DEHYDRO-ASCORBATE => 0.09 H+ + 0.91 OXIDIZED-GLUTATHIONE + 0.09 OXIDIZED-GLUTATHIONE + L-Ascorbate  (plastid)
   Genes: Glyma.17G227700 or Glyma.02G263800 or Glyma.04G051900 or Glyma.14G057300 or Glyma.07G032600 or Glyma.09G280900

5. GLUTATHIONE-REDUCT-NADPH-RXN:Glutathione reductase (NADPH), EC 1.8.1.7
   1.09 H+ + 0.91 OXIDIZED-GLUTATHIONE + NADPH + 0.09 OXIDIZED-GLUTATHIONE => 2 GSH + NADP  (plastid)
   Genes: Glyma.02G141800

6. 1.8.5.1-RXN:Glutathione dehydrogenase (ascorbate)
   2 GSH + L-DEHYDRO-ASCORBATE => 0.91 OXIDIZED-GLUTATHIONE + L-Ascorbate + 0.09 OXIDIZED-GLUTATHIONE + 0.09 H+  (mitochondrion)
   Genes: Glyma.20G240300 or Glyma.13G363100 or Glyma.08G209900 or Glyma.11G216400 or Glyma.10G291100

7. GLUTATHIONE-REDUCT-NADPH-RXN:Glutathione reductase (NADPH), EC 1.8.1.7
   0.91 OXIDIZED-GLUTATHIONE + NADPH + 0.09 OXIDIZED-GLUTATHIONE + 1.09 H+ => NADP + 2 GSH  (mitochondrion)
   Genes: Glyma.05G163500 or Glyma.07G250600